Fatty acid synthesis in Cutibacterium acnes HL087PA3
Subsystem of AGORA2 Cutibacterium acnes HL087PA3, a genome-scale metabolic model of Cutibacterium acnes HL087PA3, version 2.01. It holds 117 reactions and 10 genes.

- 2-methylpropionyl-ACP,isobutyryl-ACP + H+ + Malonyl-[acyl-carrier protein] → 4-methyl-3-oxo-pentanoyl-ACP + acyl carrier protein + CO2 in the cytosol. 2-methylpropionyl-ACPmalonyl-[acyl-carrier-protein] C-acyltransferase (decarboxylating) (EC 2.3.1.41), encoded by HMPREF9581_RS01990 and HMPREF9581_RS01980.
- 4-methyl-3-oxo-pentanoyl-ACP + H+ + NADPH ⇌ 4-methyl-3-hydroxy-pentanoyl-ACP + NADP+ in the cytosol. 4-methyl-3-oxo-pentanoyl-ACPNADP+ oxidoreductase (EC 1.1.1.100), encoded by HMPREF9581_RS08790 or HMPREF9581_RS06455 or HMPREF9581_RS04200.
- 3-methylbutanoyl-ACP,isovaleryl-ACP + H+ + Malonyl-[acyl-carrier protein] → 5-methyl-3-oxo-hexanoyl-ACP + acyl carrier protein + CO2 in the cytosol. 3-methylbutanoyl-ACPmalonyl-[acyl-carrier-protein] C-acyltransferase (decarboxylating) (EC 2.3.1.41), encoded by HMPREF9581_RS01990 and HMPREF9581_RS01980.
- 5-methyl-3-oxo-hexanoyl-ACP + H+ + NADPH ⇌ 5-methyl-3-hydroxy-hexanoyl-ACP + NADP+ in the cytosol. 5-methyl-3-oxo-hexanoyl-ACPNADP+ oxidoreductase (EC 1.1.1.100), encoded by HMPREF9581_RS06455 or HMPREF9581_RS04200 or HMPREF9581_RS08790.
- 5-methyl-3-hydroxy-hexanoyl-ACP → 5-methyl-trans-hex-2-enoyl-ACP + H2O in the cytosol. 5-methyl-3-hydroxy-hexanoyl-ACP hydro-lyase (EC 4.2.1.59), no gene assigned.
- 5-methyl-trans-hex-2-enoyl-ACP + H+ + NADH → 5-methyl-hexanoyl-ACP + NAD+ in the cytosol. 5-methyl-trans-hex-2-enoyl-ACPNAD+ oxidoreductase (A-specific) (EC 1.3.1.9), encoded by HMPREF9581_RS06450.
- 5-methyl-hexanoyl-ACP + H+ + Malonyl-[acyl-carrier protein] → 7-methyl-3-oxo-octanoyl-ACP + acyl carrier protein + CO2 in the cytosol. 5-methyl-hexanoyl-ACPmalonyl-[acyl-carrier-protein] C-acyltransferase (decarboxylating) (EC 2.3.1.41), encoded by HMPREF9581_RS01990 and HMPREF9581_RS01980.
- 7-methyl-3-oxo-octanoyl-ACP + H+ + NADPH ⇌ 7-methyl-3-hydroxy-octanoyl-ACP + NADP+ in the cytosol. 7-methyl-3-oxo-octanoyl-ACPNADP+ oxidoreductase (EC 1.1.1.100), encoded by HMPREF9581_RS04200 or HMPREF9581_RS06455 or HMPREF9581_RS08790.
- 7-methyl-3-hydroxy-octanoyl-ACP → 7-methyl-trans-oct-2-enoyl-ACP + H2O in the cytosol. 7-methyl-3-hydroxy-octanoyl-ACP hydro-lyase (EC 4.2.1.59), no gene assigned.
- 7-methyl-trans-oct-2-enoyl-ACP + H+ + NADH → 7-methyl-octanoyl-ACP + NAD+ in the cytosol. 7-methyl-trans-oct-2-enoyl-ACPNAD+ oxidoreductase (A-specific) (EC 1.3.1.9), encoded by HMPREF9581_RS06450.
- 7-methyl-octanoyl-ACP + H+ + Malonyl-[acyl-carrier protein] → 9-methyl-3-oxo-decanoyl-ACP + acyl carrier protein + CO2 in the cytosol. 7-methyl-octanoyl-ACPmalonyl-[acyl-carrier-protein] C-acyltransferase (decarboxylating) (EC 2.3.1.41), encoded by HMPREF9581_RS01990 and HMPREF9581_RS01980.
- 9-methyl-3-oxo-decanoyl-ACP + H+ + NADPH ⇌ 9-methyl-3-hydroxy-decanoyl-ACP + NADP+ in the cytosol. 9-methyl-3-oxo-decanoyl-ACPNADP+ oxidoreductase (EC 1.1.1.100), encoded by HMPREF9581_RS06455 or HMPREF9581_RS04200 or HMPREF9581_RS08790.
- 9-methyl-3-hydroxy-decanoyl-ACP → 9-methyl-trans-dec-2-enoyl-ACP + H2O in the cytosol. 9-methyl-3-hydroxy-decanoyl-ACP hydro-lyase (EC 4.2.1.59), no gene assigned.
- 9-methyl-trans-dec-2-enoyl-ACP + H+ + NADH → 9-methyl-decanoyl-ACP + NAD+ in the cytosol. 9-methyl-trans-dec-2-enoyl-ACPNAD+ oxidoreductase (A-specific) (EC 1.3.1.9), encoded by HMPREF9581_RS06450.
- 9-methyl-decanoyl-ACP + H+ + Malonyl-[acyl-carrier protein] → 11-methyl-3-oxo-dodecanoyl-ACP + acyl carrier protein + CO2 in the cytosol. 9-methyl-decanoyl-ACPmalonyl-[acyl-carrier-protein] C-acyltransferase (decarboxylating) (EC 2.3.1.41), encoded by HMPREF9581_RS01990 and HMPREF9581_RS01980.
- 11-methyl-3-oxo-dodecanoyl-ACP + H+ + NADPH ⇌ 11-methyl-3-hydroxy-dodecanoyl-ACP + NADP+ in the cytosol. 11-methyl-3-oxo-dodecanoyl-ACPNADP+ oxidoreductase (EC 1.1.1.100), encoded by HMPREF9581_RS06455 or HMPREF9581_RS04200 or HMPREF9581_RS08790.
- 11-methyl-3-hydroxy-dodecanoyl-ACP → 11-methyl-trans-dodec-2-enoyl-ACP + H2O in the cytosol. 11-methyl-3-hydroxy-dodecanoyl-ACP hydro-lyase (EC 4.2.1.59), no gene assigned.
- 11-methyl-trans-dodec-2-enoyl-ACP + H+ + NADH → 11-methyl-dodecanoyl-ACP + NAD+ in the cytosol. 11-methyl-trans-dodec-2-enoyl-ACPNAD+ oxidoreductase (A-specific) (EC 1.3.1.9), encoded by HMPREF9581_RS06450.
- 11-methyl-dodecanoyl-ACP + H+ + Malonyl-[acyl-carrier protein] → 13-methyl-3-oxo-tetra-decanoyl-ACP + acyl carrier protein + CO2 in the cytosol. 11-methyl-dodecanoyl-ACPmalonyl-[acyl-carrier-protein] C-acyltransferase (decarboxylating) (EC 2.3.1.41), encoded by HMPREF9581_RS01990 and HMPREF9581_RS01980.
- 13-methyl-3-oxo-tetra-decanoyl-ACP + H+ + NADPH ⇌ 13-methyl-3-hydroxy-tetra-decanoyl-ACP + NADP+ in the cytosol. 13-methyl-3-oxo-tetra-decanoyl-ACPNADP+ oxidoreductase (EC 1.1.1.100), encoded by HMPREF9581_RS06455 or HMPREF9581_RS04200 or HMPREF9581_RS08790.
- 13-methyl-3-hydroxy-tetra-decanoyl-ACP → 13-methyl-trans-tetra-dec-2-enoyl-ACP + H2O in the cytosol. 13-methyl-3-hydroxy-tetra-decanoyl-ACP hydro-lyase (EC 4.2.1.59), no gene assigned.
- 13-methyl-trans-tetra-dec-2-enoyl-ACP + H+ + NADH → 13-methyl-tetra-decanoyl-ACP + NAD+ in the cytosol. 13-methyl-trans-tetra-dec-2-enoyl-ACPNAD+ oxidoreductase (A-specific) (EC 1.3.1.9), encoded by HMPREF9581_RS06450.
- 13-methyl-tetra-decanoyl-ACP + H+ + Malonyl-[acyl-carrier protein] → 15-methyl-3-oxo-hexa-decanoyl-ACP + acyl carrier protein + CO2 in the cytosol. 13-methyl-tetra-decanoyl-ACPmalonyl-[acyl-carrier-protein] C-acyltransferase (decarboxylating) (EC 2.3.1.41), encoded by HMPREF9581_RS01990 and HMPREF9581_RS01980.
- 15-methyl-3-oxo-hexa-decanoyl-ACP + H+ + NADPH ⇌ 15-methyl-3-hydroxy-hexa-decanoyl-ACP + NADP+ in the cytosol. 15-methyl-3-oxo-hexa-decanoyl-ACPNADP+ oxidoreductase (EC 1.1.1.100), encoded by HMPREF9581_RS06455 or HMPREF9581_RS04200 or HMPREF9581_RS08790.
- 15-methyl-3-hydroxy-hexa-decanoyl-ACP → 15-methyl-trans-hexa-dec-2-enoyl-ACP + H2O in the cytosol. 15-methyl-3-hydroxy-hexa-decanoyl-ACP hydro-lyase (EC 4.2.1.59), no gene assigned.
- 15-methyl-trans-hexa-dec-2-enoyl-ACP + H+ + NADH → 15-methyl-hexa-decanoyl-ACP + NAD+ in the cytosol. 15-methyl-trans-hexa-dec-2-enoyl-ACPNAD+ oxidoreductase (A-specific) (EC 1.3.1.9), encoded by HMPREF9581_RS06450.
- 2-methylbutanoyl-ACP,2-methylbutyryl-ACP + H+ + Malonyl-[acyl-carrier protein] → 4-methyl-3-oxo-hexanoyl-ACP + acyl carrier protein + CO2 in the cytosol. 4-methyl-3-oxo-hexanoyl-ACPmalonyl-[acyl-carrier-protein] C-acyltransferase (decarboxylating) (EC 2.3.1.41), encoded by HMPREF9581_RS01980 and HMPREF9581_RS01990.
- 4-methyl-3-oxo-hexanoyl-ACP + H+ + NADPH ⇌ 4-methyl-3-hydroxy-hexanoyl-ACP + NADP+ in the cytosol. 4-methyl-3-oxo-hexanoyl-ACPNADP+ oxidoreductase (EC 1.1.1.100), encoded by HMPREF9581_RS08790 or HMPREF9581_RS06455 or HMPREF9581_RS04200.
- 4-methyl-3-hydroxy-hexanoyl-ACP → 4-methyl-trans-hex-2-enoyl-ACP + H2O in the cytosol. 4-methyl-3-hydroxy-hexanoyl-ACP hydro-lyase (EC 4.2.1.59), no gene assigned.
- 4-methyl-trans-hex-2-enoyl-ACP + H+ + NADH → 4-methyl-hexanoyl-ACP + NAD+ in the cytosol. 4-methyl-trans-hex-2-enoyl-ACPNAD+ oxidoreductase (A-specific) (EC 1.3.1.9), encoded by HMPREF9581_RS06450.
- 4-methyl-hexanoyl-ACP + H+ + Malonyl-[acyl-carrier protein] → 6-methyl-3-oxo-octanoyl-ACP + acyl carrier protein + CO2 in the cytosol. 4-methyl-hexanoyl-ACPmalonyl-[acyl-carrier-protein] C-acyltransferase (decarboxylating) (EC 2.3.1.41), encoded by HMPREF9581_RS01990 and HMPREF9581_RS01980.
- 6-methyl-3-oxo-octanoyl-ACP + H+ + NADPH ⇌ 6-methyl-3-hydroxy-octanoyl-ACP + NADP+ in the cytosol. 6-methyl-3-oxo-octanoyl-ACPNADP+ oxidoreductase (EC 1.1.1.100), encoded by HMPREF9581_RS06455 or HMPREF9581_RS04200 or HMPREF9581_RS08790.
- 6-methyl-3-hydroxy-octanoyl-ACP → 6-methyl-trans-oct-2-enoyl-ACP + H2O in the cytosol. 6-methyl-3-hydroxy-octanoyl-ACP hydro-lyase (EC 4.2.1.59), no gene assigned.
- 6-methyl-trans-oct-2-enoyl-ACP + H+ + NADH → 6-methyl-octanoyl-ACP + NAD+ in the cytosol. 6-methyl-trans-oct-2-enoyl-ACPNAD+ oxidoreductase (A-specific) (EC 1.3.1.9), encoded by HMPREF9581_RS06450.
- 6-methyl-octanoyl-ACP + H+ + Malonyl-[acyl-carrier protein] → 8-methyl-3-oxo-decanoyl-ACP + acyl carrier protein + CO2 in the cytosol. 6-methyl-octanoyl-ACPmalonyl-[acyl-carrier-protein] C-acyltransferase (decarboxylating) (EC 2.3.1.41), encoded by HMPREF9581_RS01980 and HMPREF9581_RS01990.
- 8-methyl-3-oxo-decanoyl-ACP + H+ + NADPH ⇌ 8-methyl-3-hydroxy-decanoyl-ACP + NADP+ in the cytosol. 8-methyl-3-oxo-decanoyl-ACPNADP+ oxidoreductase (EC 1.1.1.100), encoded by HMPREF9581_RS06455 or HMPREF9581_RS04200 or HMPREF9581_RS08790.
- 8-methyl-3-hydroxy-decanoyl-ACP → 8-methyl-trans-dec-2-enoyl-ACP + H2O in the cytosol. 8-methyl-3-hydroxy-decanoyl-ACP hydro-lyase (EC 4.2.1.59), no gene assigned.
- 8-methyl-trans-dec-2-enoyl-ACP + H+ + NADH → 8-methyl-decanoyl-ACP + NAD+ in the cytosol. 8-methyl-trans-dec-2-enoyl-ACPNAD+ oxidoreductase (A-specific) (EC 1.3.1.9), encoded by HMPREF9581_RS06450.
- 8-methyl-decanoyl-ACP + H+ + Malonyl-[acyl-carrier protein] → 10-methyl-3-oxo-dodecanoyl-ACP + acyl carrier protein + CO2 in the cytosol. 8-methyl-decanoyl-ACPmalonyl-[acyl-carrier-protein] C-acyltransferase (decarboxylating) (EC 2.3.1.41), encoded by HMPREF9581_RS01980 and HMPREF9581_RS01990.
- 10-methyl-3-oxo-dodecanoyl-ACP + H+ + NADPH ⇌ 10-methyl-3-hydroxy-dodecanoyl-ACP + NADP+ in the cytosol. 10-methyl-3-oxo-dodecanoyl-ACPNADP+ oxidoreductase (EC 1.1.1.100), encoded by HMPREF9581_RS04200 or HMPREF9581_RS06455 or HMPREF9581_RS08790.
- 10-methyl-3-hydroxy-dodecanoyl-ACP → 10-methyl-trans-dodec-2-enoyl-ACP + H2O in the cytosol. 10-methyl-3-hydroxy-dodecanoyl-ACP hydro-lyase (EC 4.2.1.59), no gene assigned.
- 10-methyl-trans-dodec-2-enoyl-ACP + H+ + NADH → 10-methyl-dodecanoyl-ACP + NAD+ in the cytosol. 10-methyl-trans-dodec-2-enoyl-ACPNAD+ oxidoreductase (A-specific) (EC 1.3.1.9), encoded by HMPREF9581_RS06450.
- 10-methyl-dodecanoyl-ACP + H+ + Malonyl-[acyl-carrier protein] → 12-methyl-3-oxo-tetra-decanoyl-ACP + acyl carrier protein + CO2 in the cytosol. 10-methyl-dodecanoyl-ACPmalonyl-[acyl-carrier-protein] C-acyltransferase (decarboxylating) (EC 2.3.1.41), encoded by HMPREF9581_RS01990 and HMPREF9581_RS01980.
- 12-methyl-3-oxo-tetra-decanoyl-ACP + H+ + NADPH ⇌ 12-methyl-3-hydroxy-tetra-decanoyl-ACP + NADP+ in the cytosol. 12-methyl-3-oxo-tetra-decanoyl-ACPNADP+ oxidoreductase (EC 1.1.1.100), encoded by HMPREF9581_RS08790 or HMPREF9581_RS04200 or HMPREF9581_RS06455.
- 12-methyl-3-hydroxy-tetra-decanoyl-ACP → 12-methyl-trans-tetra-dec-2-enoyl-ACP + H2O in the cytosol. 12-methyl-3-hydroxy-tetra-decanoyl-ACP hydro-lyase (EC 4.2.1.59), no gene assigned.
- 12-methyl-trans-tetra-dec-2-enoyl-ACP + H+ + NADH → 12-methyl-tetra-decanoyl-ACP + NAD+ in the cytosol. 12-methyl-trans-tetra-dec-2-enoyl-ACPNAD+ oxidoreductase (A-specific) (EC 1.3.1.9), encoded by HMPREF9581_RS06450.
- 12-methyl-tetra-decanoyl-ACP + H+ + Malonyl-[acyl-carrier protein] → 14-methyl-3-oxo-hexa-decanoyl-ACP + acyl carrier protein + CO2 in the cytosol. 12-methyl-tetra-decanoyl-ACPmalonyl-[acyl-carrier-protein] C-acyltransferase (decarboxylating) (EC 2.3.1.41), encoded by HMPREF9581_RS01980 and HMPREF9581_RS01990.
- 14-methyl-3-oxo-hexa-decanoyl-ACP + H+ + NADPH ⇌ 14-methyl-3-hydroxy-hexa-decanoyl-ACP + NADP+ in the cytosol. 14-methyl-3-oxo-hexa-decanoyl-ACPNADP+ oxidoreductase (EC 1.1.1.100), encoded by HMPREF9581_RS08790 or HMPREF9581_RS06455 or HMPREF9581_RS04200.
- 14-methyl-3-hydroxy-hexa-decanoyl-ACP → 14-methyl-trans-hexa-dec-2-enoyl-ACP + H2O in the cytosol. 14-methyl-3-hydroxy-hexa-decanoyl-ACP hydro-lyase (EC 4.2.1.59), no gene assigned.
- 14-methyl-trans-hexa-dec-2-enoyl-ACP + H+ + NADH → 14-methyl-hexa-decanoyl-ACP + NAD+ in the cytosol. 14-methyl-trans-hexa-dec-2-enoyl-ACPNAD+ oxidoreductase (A-specific) (EC 1.3.1.9), encoded by HMPREF9581_RS06450.
- 10-methyl-trans-undec-2-enoyl-ACP + H+ + NADH → 10-methyl-undecanoyl-ACP + NAD+ in the cytosol. 10-methyl-trans-undec-2-enoyl-ACPNAD+ oxidoreductase (A-specific) (EC 1.3.1.9), encoded by HMPREF9581_RS06450.
- 10-methyl-undecanoyl-ACP + H+ + Malonyl-[acyl-carrier protein] → 12-methyl-3-oxo-tridecanoyl-ACP + acyl carrier protein + CO2 in the cytosol. 10-methyl-undecanoyl-ACPmalonyl-[acyl-carrier-protein] C-acyltransferase (decarboxylating) (EC 2.3.1.41), encoded by HMPREF9581_RS01990 and HMPREF9581_RS01980.
- 12-methyl-3-oxo-tridecanoyl-ACP + H+ + NADPH ⇌ 12-methyl-3-hydroxy-tridecanoyl-ACP + NADP+ in the cytosol. 12-methyl-3-oxo-tridecanoyl-ACPNADP+ oxidoreductase (EC 1.1.1.100), encoded by HMPREF9581_RS08790 or HMPREF9581_RS06455 or HMPREF9581_RS04200.
- 12-methyl-trans-tridec-2-enoyl-ACP + H+ + NADH → 12-methyl-tridecanoyl-ACP + NAD+ in the cytosol. 12-methyl-trans-tridec-2-enoyl-ACPNAD+ oxidoreductase (A-specific) (EC 1.3.1.9), encoded by HMPREF9581_RS06450.
- 12-methyl-tridecanoyl-ACP + H+ + Malonyl-[acyl-carrier protein] → 14-methyl-3-oxo-pentadecanoyl-ACP + acyl carrier protein + CO2 in the cytosol. 12-methyl-tridecanoyl-ACPmalonyl-[acyl-carrier-protein] C-acyltransferase (decarboxylating) (EC 2.3.1.41), encoded by HMPREF9581_RS01990 and HMPREF9581_RS01980.
- 14-methyl-3-oxo-pentadecanoyl-ACP + H+ + NADPH ⇌ 14-methyl-3-hydroxy-pentadecanoyl-ACP + NADP+ in the cytosol. 14-methyl-3-oxo-pentadecanoyl-ACPNADP+ oxidoreductase (EC 1.1.1.100), encoded by HMPREF9581_RS08790 or HMPREF9581_RS04200 or HMPREF9581_RS06455.
- 14-methyl-trans-pentadec-2-enoyl-ACP + H+ + NADH → 14-methyl-pentadecanoyl-ACP + NAD+ in the cytosol. 14-methyl-trans-pentadec-2-enoyl-ACPNAD+ oxidoreductase (A-specific) (EC 1.3.1.9), encoded by HMPREF9581_RS06450.
- 4-methyl-trans-pent-2-enoyl-ACP + H+ + NADH → 4-methyl-pentanoyl-ACP + NAD+ in the cytosol. 4-methyl-trans-pent-2-enoyl-ACPNAD+ oxidoreductase (A-specific) (EC 1.3.1.9), encoded by HMPREF9581_RS06450.
- 4-methyl-pentanoyl-ACP + H+ + Malonyl-[acyl-carrier protein] → 6-methyl-3-oxo-heptanoyl-ACP + acyl carrier protein + CO2 in the cytosol. 4-methyl-pentanoyl-ACPmalonyl-[acyl-carrier-protein] C-acyltransferase (decarboxylating) (EC 2.3.1.41), encoded by HMPREF9581_RS01980 and HMPREF9581_RS01990.
- 6-methyl-3-oxo-heptanoyl-ACP + H+ + NADPH ⇌ 6-methyl-3-hydroxy-heptanoyl-ACP + NADP+ in the cytosol. 6-methyl-3-oxo-heptanoyl-ACPNADP+ oxidoreductase (EC 1.1.1.100), encoded by HMPREF9581_RS06455 or HMPREF9581_RS04200 or HMPREF9581_RS08790.
- 6-methyl-trans-hept-2-enoyl-ACP + H+ + NADH → 6-methyl-heptanoyl-ACP + NAD+ in the cytosol. 6-methyl-trans-hept-2-enoyl-ACPNAD+ oxidoreductase (A-specific) (EC 1.3.1.9), encoded by HMPREF9581_RS06450.
- 6-methyl-heptanoyl-ACP + H+ + Malonyl-[acyl-carrier protein] → 8-methyl-3-oxo-nonanoyl-ACP + acyl carrier protein + CO2 in the cytosol. 6-methyl-heptanoyl-ACPmalonyl-[acyl-carrier-protein] C-acyltransferase (decarboxylating) (EC 2.3.1.41), encoded by HMPREF9581_RS01990 and HMPREF9581_RS01980.
- 8-methyl-3-oxo-nonanoyl-ACP + H+ + NADPH ⇌ 8-methyl-3-hydroxy-nonanoyl-ACP + NADP+ in the cytosol. 8-methyl-3-oxo-nonanoyl-ACPNADP+ oxidoreductase (EC 1.1.1.100), encoded by HMPREF9581_RS04200 or HMPREF9581_RS06455 or HMPREF9581_RS08790.
- 8-methyl-trans-non-2-enoyl-ACP + H+ + NADH → 8-methyl-nonanoyl-ACP + NAD+ in the cytosol. 8-methyl-trans-non-2-enoyl-ACPNAD+ oxidoreductase (A-specific) (EC 1.3.1.9), encoded by HMPREF9581_RS06450.
- 8-methyl-nonanoyl-ACP + H+ + Malonyl-[acyl-carrier protein] → 10-methyl-3-oxo-undecanoyl-ACP + acyl carrier protein + CO2 in the cytosol. 8-methyl-nonanoyl-ACPmalonyl-[acyl-carrier-protein] C-acyltransferase (decarboxylating) (EC 2.3.1.41), encoded by HMPREF9581_RS01990 and HMPREF9581_RS01980.
- 10-methyl-3-oxo-undecanoyl-ACP + H+ + NADPH ⇌ 10-methyl-3-hydroxy-undecanoyl-ACP + NADP+ in the cytosol. 10-methyl-3-oxo-undecanoyl-ACPNADP+ oxidoreductase (EC 1.1.1.100), encoded by HMPREF9581_RS08790 or HMPREF9581_RS06455 or HMPREF9581_RS04200.
- (S)-3-hydroxybutanoyl-CoA(4-) ⇌ crotonoyl-CoA(4-) + H2O in the cytosol. 3-hydroxyacyl-CoA dehydratase (3-hydroxybutanoyl-CoA) (EC 4.2.1.17), encoded by WP_002515985.1.
- 2-Methylprop-2-enoyl-CoA + H2O → (S)-3-Hydroxyisobutyryl-CoA in the cytosol. 3-hydroxyacyl-CoA dehydratase (3-hydroxyisobutyryl-CoA) (EC 4.2.1.17), encoded by WP_002515985.1.
- (S)-3-Hydroxyoctanoyl-CoA ⇌ H2O + trans-Oct-2-enoyl-CoA in the cytosol. 3-hydroxyacyl-CoA dehydratase (3-hydroxyoctanoyl-CoA) (EC 4.2.1.17), encoded by WP_002515985.1.
- (S)-3-Hydroxydecanoyl-CoA ⇌ trans-Dec-2-enoyl-CoA + H2O in the cytosol. 3-hydroxyacyl-CoA dehydratase (3-hydroxydecanoyl-CoA) (EC 4.2.1.17), encoded by WP_002515985.1.
- (S)-3-Hydroxydodecanoyl-CoA ⇌ trans-Dodec-2-enoyl-CoA + H2O in the cytosol. 3-hydroxyacyl-CoA dehydratase (3-hydroxydodecanoyl-CoA) (EC 4.2.1.17), encoded by WP_002515985.1.
- (S)-3-Hydroxytetradecanoyl-CoA ⇌ H2O + trans-Tetradec-2-enoyl-CoA in the cytosol. 3-hydroxyacyl-CoA dehydratase (3-hydroxytetradecanoyl-CoA) (EC 4.2.1.17), encoded by WP_002515985.1.
- (S)-3-Hydroxyhexadecanoyl-CoA ⇌ H2O + trans-Hexadec-2-enoyl-CoA in the cytosol. 3-hydroxyacyl-CoA dehydratase (3-hydroxyhexadecanoyl-CoA) (EC 4.2.1.17), encoded by WP_002515985.1.
- 2-methylcrotonoyl-CoA(4-) + H2O ⇌ (2S,3S)-3-hydroxy-2-methylbutanoyl-CoA(4-) in the cytosol. 2-Methylprop-2-enoyl-CoA (2-Methylbut-2-enoyl-CoA) (EC 4.2.1.17), encoded by WP_002515985.1.
- ATP + CoA + tetradecanoate (n-C14:0) → AMP + Diphosphate + Tetradecanoyl-CoA (n-C14:0CoA) in the cytosol. Fatty-Acid- Coenzyme A Ligase (Tetradecanoate) (EC 6.2.1.3), encoded by HMPREF9581_RS10040 or HMPREF9581_RS03780 or HMPREF9581_RS06790.
- ATP + CoA + Hexadecanoate (n-C16:0) → AMP + Palmitoyl-CoA (n-C16:0CoA) + Diphosphate in the cytosol. C160 Fatty Acid Activation (EC 6.2.1.3), encoded by HMPREF9581_RS03780 or HMPREF9581_RS06790 or HMPREF9581_RS10040.
- ATP + CoA + Hexadecenoate (n-C16:1) ⇌ AMP + Hexadecenoyl-CoA (n-C16:1CoA) + Diphosphate in the cytosol. Fatty-Acid- Coenzyme A Ligase (Hexadecenoate), encoded by HMPREF9581_RS03780 or HMPREF9581_RS06790 or HMPREF9581_RS10040.
- ATP + CoA + octadecanoate (n-C18:0) → AMP + Diphosphate + Stearoyl-CoA (n-C18:0CoA) in the cytosol. C180 Fatty Acid Activation (EC 6.2.1.3), encoded by HMPREF9581_RS10040 or HMPREF9581_RS03780 or HMPREF9581_RS06790.
- ATP + CoA + octadecenoate (n-C18:1) → AMP + Octadecenoyl-CoA (n-C18:1CoA) + Diphosphate in the cytosol. C181 Fatty Acid Activation (EC 6.2.1.3), encoded by HMPREF9581_RS10040 or HMPREF9581_RS03780 or HMPREF9581_RS06790.
- ATP + CoA + Fatty acid (Anteiso-C15:0) ⇌ fa4coa,Anteiso-C15:0 CoA Anteisopentadecanoyl-CoA + AMP + Diphosphate in the cytosol. fatty-acid--CoA ligase (ANTEISO15) (EC 6.2.1.3), encoded by HMPREF9581_RS06790 or HMPREF9581_RS03780 or HMPREF9581_RS10040.
- ATP + CoA + Fatty acid (Anteiso-C17:0) ⇌ fa12coa,Anteiso-C17:0 CoA Anteisoheptadecanoyl-CoA + AMP + Diphosphate in the cytosol. fatty-acid--CoA ligase (ANTEISO17) (EC 6.2.1.3), encoded by HMPREF9581_RS06790 or HMPREF9581_RS03780 or HMPREF9581_RS10040.
- ATP + CoA + Fatty acid (Iso-C14:0) ⇌ AMP + fa1coa,Iso-C14:0 CoA Isotetradecanoyl-CoA + Diphosphate in the cytosol. fatty-acid--CoA ligase (ISO14) (EC 6.2.1.3), encoded by HMPREF9581_RS10040 or HMPREF9581_RS06790 or HMPREF9581_RS03780.
- ATP + CoA + Fatty acid (Iso-C15:0) ⇌ AMP + fa3coa,Iso-C15:0 CoA Isopentadecanoyl-CoA + Diphosphate in the cytosol. fatty-acid--CoA ligase (ISO15) (EC 6.2.1.3), encoded by HMPREF9581_RS03780 or HMPREF9581_RS06790 or HMPREF9581_RS10040.
- ATP + CoA + Fatty acid (iso-C16:0) ⇌ AMP + fa6coa,Iso-C16:0 CoA Isohexadecanoyl-CoA + Diphosphate in the cytosol. fatty-acid--CoA ligase (ISO16) (EC 6.2.1.3), encoded by HMPREF9581_RS03780 or HMPREF9581_RS06790 or HMPREF9581_RS10040.
- ATP + CoA + Fatty acid (Iso-C17:0) ⇌ AMP + fa11coa, Iso-C17:0 CoA Isoheptadecanoyl-CoA + Diphosphate in the cytosol. fatty-acid--CoA ligase (ISO17) (EC 6.2.1.3), encoded by HMPREF9581_RS03780 or HMPREF9581_RS06790 or HMPREF9581_RS10040.
- Acetyl-ACP + H+ + Malonyl-[acyl-carrier protein] → acyl carrier protein + Acetoacetyl-ACP + CO2 in the cytosol. beta-ketoacyl-ACP synthase (EC 2.3.1.41), encoded by HMPREF9581_RS01980 and HMPREF9581_RS01990.
- Acetoacetyl-ACP + H+ + NADPH ⇌ (3R)-3-Hydroxyacyl-[acyl-carrier protein] + NADP+ in the cytosol. 3-oxoacyl-[acyl-carrier-protein] reductase (n-C4:0) (EC 1.1.1.100), encoded by HMPREF9581_RS08790 or HMPREF9581_RS04200 or HMPREF9581_RS06455.
- (3R)-3-Hydroxyacyl-[acyl-carrier protein] → But-2-enoyl-[acyl-carrier protein] + H2O in the cytosol. 3-hydroxyacyl-[acyl-carrier-protein] dehydratase (n-C4:0) (EC 4.2.1.59), no gene assigned.
- But-2-enoyl-[acyl-carrier protein] + H+ + NADH → Butyryl-ACP (n-C4:0ACP) + NAD+ in the cytosol. enoyl-[acyl-carrier-protein] reductase (NADH) (n-C4:0) (EC 1.3.1.9), encoded by HMPREF9581_RS06450.
- Butyryl-ACP (n-C4:0ACP) + H+ + Malonyl-[acyl-carrier protein] → 3-Oxohexanoyl-[acyl-carrier protein] + acyl carrier protein + CO2 in the cytosol. 3-oxoacyl-[acyl-carrier-protein] synthase (n-C6:0) (EC 2.3.1.41), encoded by HMPREF9581_RS01990 and HMPREF9581_RS01980.
- 3-Oxohexanoyl-[acyl-carrier protein] + H+ + NADPH ⇌ (R)-3-Hydroxyhexanoyl-[acyl-carrier protein] + NADP+ in the cytosol. 3-oxoacyl-[acyl-carrier-protein] reductase (n-C6:0) (EC 1.1.1.100), encoded by HMPREF9581_RS08790 or HMPREF9581_RS06455 or HMPREF9581_RS04200.
- (R)-3-Hydroxyhexanoyl-[acyl-carrier protein] → H2O + trans-Hex-2-enoyl-[acyl-carrier protein] in the cytosol. 3-hydroxyacyl-[acyl-carrier-protein] dehydratase (n-C6:0) (EC 4.2.1.59), no gene assigned.
- H+ + NADH + trans-Hex-2-enoyl-[acyl-carrier protein] → Hexanoyl-ACP (n-C6:0ACP) + NAD+ in the cytosol. enoyl-[acyl-carrier-protein] reductase (NADH) (n-C6:0) (EC 1.3.1.9), encoded by HMPREF9581_RS06450.
- H+ + Hexanoyl-ACP (n-C6:0ACP) + Malonyl-[acyl-carrier protein] → 3-Oxooctanoyl-[acyl-carrier protein] + acyl carrier protein + CO2 in the cytosol. 3-oxoacyl-[acyl-carrier-protein] synthase (n-C8:0) (EC 2.3.1.41), encoded by HMPREF9581_RS01990 and HMPREF9581_RS01980.
- 3-Oxooctanoyl-[acyl-carrier protein] + H+ + NADPH ⇌ (R)-3-Hydroxyoctanoyl-[acyl-carrier protein] + NADP+ in the cytosol. 3-oxoacyl-[acyl-carrier-protein] reductase (n-C8:0) (EC 1.1.1.100), encoded by HMPREF9581_RS08790 or HMPREF9581_RS04200 or HMPREF9581_RS06455.
- (R)-3-Hydroxyoctanoyl-[acyl-carrier protein] → H2O + trans-Oct-2-enoyl-[acyl-carrier protein] in the cytosol. 3-hydroxyacyl-[acyl-carrier-protein] dehydratase (n-C8:0) (EC 4.2.1.59), no gene assigned.
- H+ + NADH + trans-Oct-2-enoyl-[acyl-carrier protein] → NAD+ + Octanoyl-ACP (n-C8:0ACP) in the cytosol. enoyl-[acyl-carrier-protein] reductase (NADH) (n-C8:0) (EC 1.3.1.9), encoded by HMPREF9581_RS06450.
- H+ + Malonyl-[acyl-carrier protein] + Octanoyl-ACP (n-C8:0ACP) → 3-Oxodecanoyl-[acyl-carrier protein] + acyl carrier protein + CO2 in the cytosol. 3-oxoacyl-[acyl-carrier-protein] synthase (n-C10:0) (EC 2.3.1.41), encoded by HMPREF9581_RS01980 and HMPREF9581_RS01990.
- 3-Oxodecanoyl-[acyl-carrier protein] + H+ + NADPH ⇌ (R)-3-Hydroxydecanoyl-[acyl-carrier protein] + NADP+ in the cytosol. 3-oxoacyl-[acyl-carrier-protein] reductase (n-C10:0) (EC 1.1.1.100), encoded by HMPREF9581_RS04200 or HMPREF9581_RS06455 or HMPREF9581_RS08790.
- (R)-3-Hydroxydecanoyl-[acyl-carrier protein] → H2O + trans-Dec-2-enoyl-[acyl-carrier protein] in the cytosol. 3-hydroxyacyl-[acyl-carrier-protein] dehydratase (n-C10:0) (EC 4.2.1.59), no gene assigned.
- H+ + NADH + trans-Dec-2-enoyl-[acyl-carrier protein] → Decanoyl-ACP (n-C10:0ACP) + NAD+ in the cytosol. enoyl-[acyl-carrier-protein] reductase (NADH) (n-C10:0) (EC 1.3.1.9), encoded by HMPREF9581_RS06450.
- Decanoyl-ACP (n-C10:0ACP) + H+ + Malonyl-[acyl-carrier protein] → 3-Oxododecanoyl-[acyl-carrier protein] + acyl carrier protein + CO2 in the cytosol. 3-oxoacyl-[acyl-carrier-protein] synthase (n-C12:0) (EC 2.3.1.41), encoded by HMPREF9581_RS01980 and HMPREF9581_RS01990.
- 3-Oxododecanoyl-[acyl-carrier protein] + H+ + NADPH ⇌ (R)-3-Hydroxydodecanoyl-[acyl-carrier protein] + NADP+ in the cytosol. 3-oxoacyl-[acyl-carrier-protein] reductase (n-C12:0) (EC 1.1.1.100), encoded by HMPREF9581_RS08790 or HMPREF9581_RS06455 or HMPREF9581_RS04200.
- (R)-3-Hydroxydodecanoyl-[acyl-carrier protein] → H2O + trans-Dodec-2-enoyl-[acyl-carrier protein] in the cytosol. 3-hydroxyacyl-[acyl-carrier-protein] dehydratase (n-C12:0) (EC 4.2.1.59), no gene assigned.
- H+ + NADH + trans-Dodec-2-enoyl-[acyl-carrier protein] → Dodecanoyl-ACP (n-C12:0ACP) + NAD+ in the cytosol. enoyl-[acyl-carrier-protein] reductase (NADH) (n-C12:0) (EC 1.3.1.9), encoded by HMPREF9581_RS06450.
- Dodecanoyl-ACP (n-C12:0ACP) + H+ + Malonyl-[acyl-carrier protein] → 3-Oxotetradecanoyl-[acyl-carrier protein] + acyl carrier protein + CO2 in the cytosol. 3-oxoacyl-[acyl-carrier-protein] synthase (n-C14:0) (EC 2.3.1.41), encoded by HMPREF9581_RS01980 and HMPREF9581_RS01990.
- 3-Oxotetradecanoyl-[acyl-carrier protein] + H+ + NADPH ⇌ (R)-3-Hydroxytetradecanoyl-[acyl-carrier protein] + NADP+ in the cytosol. 3-oxoacyl-[acyl-carrier-protein] reductase (n-C14:0) (EC 1.1.1.100), encoded by HMPREF9581_RS08790 or HMPREF9581_RS04200 or HMPREF9581_RS06455.
- (R)-3-Hydroxytetradecanoyl-[acyl-carrier protein] → H2O + trans-Tetradec-2-enoyl-[acyl-carrier protein] in the cytosol. 3-hydroxyacyl-[acyl-carrier-protein] dehydratase (n-C14:0) (EC 4.2.1.59), no gene assigned.
- H+ + NADH + trans-Tetradec-2-enoyl-[acyl-carrier protein] → Myristoyl-ACP (n-C14:0ACP) + NAD+ in the cytosol. enoyl-[acyl-carrier-protein] reductase (NADH) (n-C14:0) (EC 1.3.1.9), encoded by HMPREF9581_RS06450.
- H+ + Malonyl-[acyl-carrier protein] + Myristoyl-ACP (n-C14:0ACP) → 3-Oxohexadecanoyl-[acyl-carrier protein] + acyl carrier protein + CO2 in the cytosol. 3-oxoacyl-[acyl-carrier-protein] synthase (n-C16:0) (EC 2.3.1.41), encoded by HMPREF9581_RS01980 and HMPREF9581_RS01990.
- 3-Oxohexadecanoyl-[acyl-carrier protein] + H+ + NADPH ⇌ R-3-hydroxypalmitoyl-[acyl-carrier protein] + NADP+ in the cytosol. 3-oxoacyl-[acyl-carrier-protein] reductase (n-C16:0) (EC 1.1.1.100), encoded by HMPREF9581_RS04200 or HMPREF9581_RS06455 or HMPREF9581_RS08790.
- R-3-hydroxypalmitoyl-[acyl-carrier protein] → H2O + trans-Hexadec-2-enoyl-[acyl-carrier protein] in the cytosol. 3-hydroxyacyl-[acyl-carrier-protein] dehydratase (n-C16:0) (EC 4.2.1.59), no gene assigned.
- H+ + NADH + trans-Hexadec-2-enoyl-[acyl-carrier protein] → NAD+ + Palmitoyl-ACP (n-C16:0ACP) in the cytosol. enoyl-[acyl-carrier-protein] reductase (NADH) (n-C16:0) (EC 1.3.1.9), encoded by HMPREF9581_RS06450.
- H+ + Malonyl-[acyl-carrier protein] + Palmitoyl-ACP (n-C16:0ACP) → 3-Oxooctadecanoyl-[acyl-carrier protein] + acyl carrier protein + CO2 in the cytosol. 3-oxoacyl-[acyl-carrier-protein] synthase (n-C18:0) (EC 2.3.1.41), encoded by HMPREF9581_RS01980 and HMPREF9581_RS01990.
- 3-Oxooctadecanoyl-[acyl-carrier protein] + H+ + NADPH ⇌ (R)-3-Hydroxyoctadecanoyl-[acyl-carrier protein] + NADP+ in the cytosol. 3-oxoacyl-[acyl-carrier-protein] reductase (n-C18:0) (EC 1.1.1.100), encoded by HMPREF9581_RS06455 or HMPREF9581_RS04200 or HMPREF9581_RS08790.
- (R)-3-Hydroxyoctadecanoyl-[acyl-carrier protein] → H2O + trans-octadec-2-enoyl-[acyl-carrier protein] in the cytosol. 3-hydroxyacyl-[acyl-carrier-protein] dehydratase (n-C18:0) (EC 4.2.1.59), no gene assigned.
- H+ + NADH + trans-octadec-2-enoyl-[acyl-carrier protein] → NAD+ + Octadecanoyl-ACP (n-C18:0ACP) in the cytosol. enoyl-[acyl-carrier-protein] reductase (NADH) (n-C18:0) (EC 1.3.1.9), encoded by HMPREF9581_RS06450.

Genes: HMPREF9581_RS04200, HMPREF9581_RS06455, HMPREF9581_RS08790, HMPREF9581_RS01980, HMPREF9581_RS01990, HMPREF9581_RS06450, WP_002515985.1, HMPREF9581_RS10040, HMPREF9581_RS03780, HMPREF9581_RS06790